One subsystem of 2021361.5 (emmamglass/bacterialvaginosis_interactions), a genome-scale metabolic model of Bifidobacteriaceae bacterium NR017: 4 reactions and 6 genes.
The model file names no subsystems; reactions are grouped by the subsystem or pathway that their identifiers have in BiGG, VMH, KEGG or MetaCyc, so a group may be only a fragment of its pathway.
Identifiers like bbp:BBPR_0482 are KEGG genes, often of other species, which seem to stand in for this genome's matching genes.

reaction | equation | compartment | EC | gene rule | PMID
Lactose galactohydrolase | beta-Lactose + H2O ⇌ beta D-Galactose + ALPHA-D-GLUCOSE | cytosol | 3.2.1.108 | bbp:BBPR_0482 | -
Sucrose Alpha-Glucohydrolase | Sucrose + H2O ⇌ D-Fructose + ALPHA-D-GLUCOSE | cytosol | 3.2.1.10, 3.2.1.20, 3.2.1.26 | gva:HMPREF0424_1332 or gwc:GWCH70_0704 | -
4-epimerase | UDP-glucose ⇌ UDP-galactose | cytosol | 5.1.3.2 | gva:HMPREF0424_1119 | -
UDP-D-galactopyranose furanomutase | UDP-galactose ⇌ UDP-D-galacto-1,4-furanose | cytosol | 5.4.99.9 | lacy:A4V08_23345 or gva:HMPREF0424_1179 | -

Genes: bbp:BBPR_0482, lacy:A4V08_23345, gva:HMPREF0424_1179, gva:HMPREF0424_1332, gwc:GWCH70_0704, gva:HMPREF0424_1119

Subsystem: Galactose metabolism